Bifidobacterium shunt in an organism or community that the file does not name
Subsystem of B_wexlerae (DriesClose/Validation-PaRMMoSaHN), a genome-scale metabolic model of an organism or community that the file does not name. It holds 25 reactions and 12 genes.

1. ATP:D-glucose 6-phosphotransferase (rxn00216_c0), EC 2.7.1.1, 2.7.1.2
   D-Glucose + ATP -> H+ + ADP + D-glucose-6-phosphate  (cytosol)
   Genes: KMAKEL_04470

2. D-glucose-6-phosphate aldose-ketose-isomerase (rxn00558_c0), EC 5.3.1.9
   D-glucose-6-phosphate <-> D-fructose-6-phosphate  (cytosol)
   Genes: KMAKEL_10555

3. sedoheptulose-7-phosphate:D-glyceraldehyde-3-phosphate glyceronetransferase (rxn01333_c0), EC 2.2.1.2
   Glyceraldehyde3-phosphate + Sedoheptulose7-phosphate <-> D-fructose-6-phosphate + D-Erythrose4-phosphate  (cytosol)
   Genes: KMAKEL_06340

4. beta-D-Glucose 6-phosphate ketol-isomerase (rxn02380_c0), EC 5.3.1.9
   beta-D-Glucose 6-phosphate <-> D-fructose-6-phosphate  (cytosol)
   Genes: KMAKEL_10555

5. alpha-D-Glucose 6-phosphate ketol-isomerase (rxn01977_c0), EC 5.3.1.9
   D-glucose-6-phosphate <-> beta-D-Glucose 6-phosphate  (cytosol)
   Genes: KMAKEL_10555

6. ATP:acetate phosphotransferase (rxn00225_c0), EC 2.7.2.1
   ATP + Acetate <-> ADP + Acetylphosphate  (cytosol)
   Genes: KMAKEL_00475

7. 2-phospho-D-glycerate hydro-lyase (phosphoenolpyruvate-forming) (rxn00459_c0), EC 4.2.1.11
   2-Phospho-D-glycerate <-> H2O + Phosphoenolpyruvate  (cytosol)
   Genes: KMAKEL_01770 or KMAKEL_20325

8. ATP:pyruvate 2-O-phosphotransferase (rxn00148_c0), EC 2.7.1.40
   H+ + ADP + Phosphoenolpyruvate -> Pyruvate + ATP  (cytosol)
   Genes: KMAKEL_13510

9. (S)-Lactate:NAD+ oxidoreductase (rxn00499_c0), EC 1.1.1.27
   NAD + L-Lactate <-> H+ + Pyruvate + NADH  (cytosol)
   Genes: KMAKEL_20560

10. GTP:pyruvate 2-O-phosphotransferase (rxn00304_c0), EC 2.7.1.40
   H+ + Phosphoenolpyruvate + GDP -> Pyruvate + GTP  (cytosol)
   Genes: KMAKEL_13510

11. CTP:pyruvate 2-O-phosphotransferase (rxn00411_c0), EC 2.7.1.40
   H+ + Phosphoenolpyruvate + CDP -> Pyruvate + CTP  (cytosol)
   Genes: KMAKEL_13510

12. UTP:pyruvate 2-O-phosphotransferase (rxn00460_c0), EC 2.7.1.40
   H+ + UDP + Phosphoenolpyruvate -> Pyruvate + UTP  (cytosol)
   Genes: KMAKEL_13510

13. ITP:pyruvate 2-O-phosphotransferase (rxn00517_c0), EC 2.7.1.40
   H+ + Phosphoenolpyruvate + IDP -> Pyruvate + ITP  (cytosol)
   Genes: KMAKEL_13510

14. dATP:pyruvate 2-O-phosphotransferase (rxn00840_c0), EC 2.7.1.40
   H+ + Phosphoenolpyruvate + dADP -> Pyruvate + dATP  (cytosol)
   Genes: KMAKEL_13510

15. dGTP:pyruvate 2-O-phosphotransferase (rxn01354_c0), EC 2.7.1.40
   H+ + Phosphoenolpyruvate + dGDP -> Pyruvate + dGTP  (cytosol)
   Genes: KMAKEL_13510

16. NTP:pyruvate O2-phosphotransferase (rxn01667_c0), EC 2.7.1.40
   H+ + Phosphoenolpyruvate + NDP -> Pyruvate + NTP  (cytosol)
   Genes: KMAKEL_13510

17. D-Glyceraldehyde-3-phosphate:NAD+ oxidoreductase(phosphorylating) (rxn00781_c0), EC 1.2.1.12
   Phosphate + NAD + Glyceraldehyde3-phosphate <-> H+ + NADH + 1,3-Bisphospho-D-glycerate  (cytosol)
   Genes: KMAKEL_15705

18. ATP:3-phospho-D-glycerate 1-phosphotransferase (rxn01100_c0), EC 2.7.2.3
   ATP + 3-Phosphoglycerate <-> ADP + 1,3-Bisphospho-D-glycerate  (cytosol)
   Genes: KMAKEL_15710

19. 2-Phospho-D-glycerate 2,3-phosphomutase (rxn01106_c0), EC 5.4.2.12
   2-Phospho-D-glycerate <-> 3-Phosphoglycerate  (cytosol)
   Genes: KMAKEL_15750

20. D-Ribulose-5-phosphate 3-epimerase (rxn01116_c0), EC 5.1.3.1
   D-Ribulose5-phosphate <-> D-Xylulose5-phosphate  (cytosol)
   Genes: KMAKEL_12820

21. ATP:beta-D-glucose 6-phosphotransferase (rxn01169_c0), EC 2.7.1.1, 2.7.1.2
   beta-D-Glucose + ATP -> H+ + ADP + beta-D-Glucose 6-phosphate  (cytosol)
   Genes: KMAKEL_04470

22. 3-Mercaptolactate:NAD+ oxidoreductase (rxn02228_c0), EC 1.1.1.27
   NAD + 3-Mercaptolactate <-> H+ + NADH + Mercaptopyruvate  (cytosol)
   Genes: KMAKEL_20560

23. 3-Phospho-D-erythronate hydro-lyase (rxn02936_c0), EC 4.2.1.11
   3-Phospho-D-erythronate <-> H2O + Phosphoenol-4-deoxy-3-tetrulosonate  (cytosol)
   Genes: KMAKEL_01770 or KMAKEL_20325

24. ATP:alpha-D-glucose 6-phosphotransferase (rxn15249_c0), EC 2.7.1.1, 2.7.1.2
   ATP + ALPHA-D-GLUCOSE -> H+ + ADP + 6-O-phosphonato-alpha-D-glucopyranose  (cytosol)
   Genes: KMAKEL_04470

25. alpha-D-Glucose 6-phosphate ketol-isomerase (rxn15364_c0), EC 5.3.1.9
   6-O-phosphonato-alpha-D-glucopyranose <-> 6-O-phosphonato-beta-D-fructofuranose  (cytosol)
   Genes: KMAKEL_10555

Genes: KMAKEL_13510, KMAKEL_04470, KMAKEL_00475, KMAKEL_01770, KMAKEL_20325, KMAKEL_20560, KMAKEL_10555, KMAKEL_15705, KMAKEL_15710, KMAKEL_15750, KMAKEL_12820, KMAKEL_06340